A KEGG organism pathway
Organism: Delftia sp. Cs1-4 (Prokaryotes > Bacteria > Betaproteobacteria > Delftia)
Derived from the reference map by orthology, which does not show that the pathway is active here.

Reaction sequence 1:
1. Sulfate => Adenylyl sulfate. ATP + Sulfate <=> Diphosphate + Adenylyl sulfate (R00529, EC 2.7.7.4). Catalysed by sulfate adenylyltransferase subunit 1: DelCs14_2154; sulfate adenylyltransferase subunit 2: DelCs14_2155.
2. Adenylyl sulfate => 3'-Phosphoadenylyl sulfate. ATP + Adenylyl sulfate <=> ADP + 3'-Phosphoadenylyl sulfate (R00509, EC 2.7.1.25). Catalysed by adenylylsulfate kinase: DelCs14_3523.
3. 3'-Phosphoadenylyl sulfate => Sulfite. Thioredoxin + 3'-Phosphoadenylyl sulfate <=> Thioredoxin disulfide + Sulfite + Adenosine 3',5'-bisphosphate (R02021, EC 1.8.4.8). Catalysed by phosphoadenosine phosphosulfate reductase: DelCs14_2156.
4. Sulfite => Hydrogen sulfide. Hydrogen sulfide + 3 NADP+ + 3 H2O <=> Sulfite + 3 NADPH + 3 H+ (R00858, EC 1.8.1.2). Catalysed by sulfite reductase (NADPH) flavoprotein alpha-component: DelCs14_0474, DelCs14_1562; sulfite reductase (NADPH) hemoprotein beta-component: DelCs14_2158.

Further reactions:
  Thiosulfate => Tetrathionate. 2 Thiosulfate + 2 Ferricytochrome c <=> Tetrathionate + 2 Ferrocytochrome c (R00029, EC 1.8.2.2). Catalysed by thiosulfate dehydrogenase: DelCs14_2617, DelCs14_4163.
  Hydrogen sulfide => L-Cysteine. O-Acetyl-L-serine + Hydrogen sulfide <=> L-Cysteine + Acetate (R00897, EC 2.5.1.47). Catalysed by cysteine synthase: DelCs14_1459, DelCs14_5089.
  Links Tetrathionate and Thiosulfate. Tetrathionate + 2 e- <=> 2 Thiosulfate (R10150). Catalysed by tetrathionate reductase subunit A: DelCs14_2605; tetrathionate reductase subunit B: DelCs14_2607; tetrathionate reductase subunit C: DelCs14_2606.

Name of this pathway: Sulfur cycle - Delftia sp. Cs1-4
KEGG pathway del01320
Class: Pathway map

Sulfur is one of the six most common chemical elements CHNOPS that constitute living organisms. This map shows a biogeochemical cycle of sulfur compounds and how different microorganisms are responsible for chemical transformations under different environments including atmospheric, hydrospheric and lithospheric environments. Details of chemical reactions and responsible enzymes are shown in map00920 for Sulfur metabolism. Here chemical transformations are represented by KEGG modules, including sulfur reduction from elemental sulfur to hydrogen sulfide by sulfur-reducing bacteria and archaea, sulfide oxidation from hydrogen sulfide to elemental sulfur by sulfur-oxidizing phototrophs, sulfur oxidataion from thiosulfate to sulfate by sulfur-oxidizing chemotrophs, dissimilatory sulfate reduction by sulfate-reducing bacteria and archaea, and assimilatory sulfate reduction by both prokaryotes and eukaryotes excluding animals.

Modules complete in this genome:
  Cysteine biosynthesis, serine => cysteine (M00021)
  Assimilatory sulfate reduction, sulfate => H2S (M00176)
